One subsystem of Path2Models BMID000000142389, a genome-scale metabolic model of Arthrospira platensis (strain NIES-39 / IAM M-135): 14 reactions and 10 genes.
The model assigns no subsystems; reactions are grouped by the KEGG pathway of their KEGG reaction, so a group may be only a fragment of its pathway. Arrows are two-way because the pipeline did not curate directions.

1. 6-phospho-D-gluconate:NADP+ 2-oxidoreductase (decarboxylating), EC 1.1.1.-, 1.1.1.44
   CO(2) + D-ribulose 5-phosphate(2-) + NADPH ⇌ 6-phosphonatooxy-D-gluconate + NADP(+)  (intracellular)
   Genes: NIES39_J01470
   KEGG R01528

2. D-glucose-6-phosphate:NADP+ 1-oxidoreductase, EC 1.1.1.49
   H(+) + 6-O-phosphono-D-glucono-1,5-lactone + NADPH ⇌ NADP(+) + beta-D-glucose 6-phosphate(2-)  (intracellular)
   Genes: NIES39_A01850
   KEGG R00835, R02736

3. Isocitrate:NADP+ oxidoreductase (decarboxylating), EC 1.1.1.42
   CO(2) + 2-oxoglutarate + NADPH ⇌ NADP(+) + isocitrate(3-)  (intracellular)
   Genes: NIES39_D04230
   KEGG R00267

4. glutathione:NADP+ oxidoreductase, EC 1.6.4.2, 1.8.1.7
   H(+) + glutathione disulfide(2-) + NADPH ⇌ NADP(+) + 2 glutathione  (intracellular)
   Genes: NIES39_L00870
   KEGG R00115

5. gamma-L-glutamyl-L-cysteine:glycine ligase (ADP-forming), EC 6.3.2.3
   H(+) + glutathione + ADP + phosphate ⇌ glycine + ATP + L-gamma-glutamyl-L-cysteinate(1-)  (intracellular)
   Genes: NIES39_C00550
   KEGG R00497

6. R04951, EC 3.4.11.1, 3.4.11.2, 3.4.11.23, 3.4.13.-
   H2O + R-S-Cysteinylglycine ⇌ S-alkyl-L-cysteine + glycine  (intracellular)
   Genes: NIES39_C02330 or NIES39_D00310
   KEGG R04951

7. L-cysteinylglycine dipeptidase, EC 3.4.11.1, 3.4.11.2, 3.4.11.23, 3.4.13.-, 3.4.13.18, 3.4.13.3
   H2O + L-cysteinylglycine ⇌ glycine + L-cysteine zwitterion  (intracellular)
   Genes: NIES39_C02330 or NIES39_D00310
   KEGG R00899

8. glutathione gamma-glutamylaminopeptidase, EC 2.3.2.2, 3.4.11.4, 3.4.19.13
   H2O + glutathione ⇌ L-cysteinylglycine + L-glutamate  (intracellular)
   Genes: NIES39_O04730
   KEGG R00494

9. glutathione:L-amino-acid 5-glutamyltransferase, EC 2.3.2.2
   H(+) + an L-amino acid + glutathione ⇌ 5-L-glutamyl amino acid + L-cysteinylglycine  (intracellular)
   Genes: NIES39_O04730
   KEGG R01262

10. (5-Glutamyl)-peptide:amino-acid 5-glutamyltransferase, EC 2.3.2.2
   H2O + R-S-Glutathione ⇌ H(+) + R-S-Cysteinylglycine + L-glutamate  (intracellular)
   Genes: NIES39_O04730
   KEGG R03916

11. 5-oxo-L-proline amidohydrolase (ATP-hydrolysing), EC 3.5.2.9
   2 H2O + ATP + 5-oxo-L-prolinate ⇌ H(+) + ADP + L-glutamate + phosphate  (intracellular)
   Genes: NIES39_Q00470
   KEGG R00251

12. S-adenosylmethioninamine:spermidine 3-aminopropyltransferase, EC 2.5.1.16, 2.5.1.22
   H(+) + 5'-S-methyl-5'-thioadenosine + spermine(4+) ⇌ spermidine(3+) + S-adenosylmethioninaminium  (intracellular)
   Genes: NIES39_E00220
   KEGG R02869

13. S-adenosylmethioninamine:putrescine 3-aminopropyltransferase, EC 2.5.1.16
   H(+) + spermidine(3+) + 5'-S-methyl-5'-thioadenosine ⇌ putrescine + S-adenosylmethioninaminium  (intracellular)
   Genes: NIES39_E00220
   KEGG R01920

14. S-adenosylmethioninamine:cadaverine 3-aminopropyltransferase, EC 2.5.1.16
   H(+) + 5'-S-methyl-5'-thioadenosine + aminopropylcadaverine ⇌ S-adenosylmethioninaminium + cadaverine  (intracellular)
   Genes: NIES39_E00220
   KEGG R08359

Genes: NIES39_J01470, NIES39_A01850, NIES39_E00220, NIES39_C02330, NIES39_D00310, NIES39_O04730, NIES39_D04230, NIES39_C00550, NIES39_Q00470, NIES39_L00870

Subsystem: Glutathione metabolism